# Cardiolipin Biosynthesis CL(19:0/16:0/19:0/16:0) (SMP0669563)

Organism: Escherichia coli (strain UTI89 / UPEC)
Category: Metabolite Pathway / Metabolic
Propagated by homology from SMP0631060

## Description
Phospholipids are membrane components in E. coli. The major phospholipids of E. coli are phosphatidylethanolamine, phosphatidylglycerol, and cardiolipin. All phospholipids contain sn-glycerol-3-phosphate esterified with fatty acids at the sn-1 and sn-2 positions. The reaction starts from a glycerone phosphate (dihydroxyacetone phosphate) produced in glycolysis. The glycerone phosphate is transformed into an sn-glycerol 3-phosphate (glycerol 3 phosphate) by NADPH-driven glycerol-3-phosphate dehydrogenase. sn-Glycerol 3-phosphate is transformed to a 1-acyl-sn-glycerol 3-phosphate (lysophosphatidic acid). This can be achieved by an sn-glycerol-3-phosphate acyltransferase that interacts either with a long-chain acyl-CoA or with an acyl-[acp]. The 1-acyl-sn-glycerol 3-phosphate is transformed into a 1,2-diacyl-sn-glycerol 3-phosphate (phosphatidic acid) through a 1-acylglycerol-3-phosphate O-acyltransferase. This compound is then converted into a CPD-diacylglycerol through a CTP phosphatidate cytididyltransferase. CPD-diacylglycerol can be transformed either into an L-1-phosphatidylserine or an L-1-phosphatidylglycerol-phosphate through a phosphatidylserine synthase or a phosphatidylglycerophosphate synthase, respectively. The L-1-phosphatidylserine transforms into L-1-phosphatidylethanolamine through a phosphatidylserine decarboxylase. On the other hand, L-1-phosphatidylglycerol-phosphate gets transformed into an L-1-phosphatidyl-glycerol through a phosphatidylglycerophosphatase. These 2 products combine to produce a cardiolipin and an ethanolamine. The L-1 phosphatidyl-glycerol can also interact with cardiolipin synthase resulting in a glycerol and a cardiolipin.

## References
PMID 16585510